De Novo Triacylglycerol Biosynthesis TG(15:0/22:5(7Z,10Z,13Z,16Z,19Z)/18:1(9Z)) (SMP0151754)

Organism: Bos taurus
Category: Metabolite Pathway / Metabolic
Propagated by homology from SMP0017571

Summary:
A triglyceride (TG, triacylglycerol, TAG, or triacylglyceride) is an ester derived from glycerol and three fatty acids. Triglycerides are the main constituents of body fat in humans and other animals, as well as vegetable fat. They are also present in the blood to enable the bidirectional transference of adipose fat and blood glucose from the liver, and are a major component of human skin oils. (Wikipedia) De novo biosynthesis of triglycerides is also known as the phosphatidic acid pathway, and it is mainly associated with the liver and adipose tissue. All membrane-localized enzymes are coloured dark green in the image. First, dihydroxyacetone phosphate (or glycerone phosphate) from glycolysis is used by the cytosolic enzyme glycerol-3-phosphate dehydrogenase [NAD(+)] to synthesize sn-glycerol 3-phosphate. Second, the mitochondrial outer membrane enzyme glycerol-3-phosphate acyltransferase esterifies an acyl-group to the sn-1 position of sn-glycerol 3-phosphate to form 1-acyl-sn-glycerol 3-phosphate (lysophosphatidic acid or LPA). The next three steps are localized to the endoplasmic reticulum membrane. The enzyme 1-acyl-sn-glycerol-3-phosphate acyltransferase converts LPA into phosphatidic acid (1,2-diacyl-sn-glycerol 3-phosphate) by esterifying an acyl-group to the sn-2 position of the glycerol backbone. Next, magnesium-dependent phosphatidate phosphatase catalyzes the conversion of phosphatidic acid into diacylglycerol. Last, the enzyme diacylglycerol O-acyltransferase synthesizes triacylglycerol from diacylglycerol and a fatty acyl-CoA.

Reactions among these elements:
1. Dihydroxyacetone phosphate + NADH => Glycerol 3-phosphate + NAD; enzyme: Glycerol-3-phosphate dehydrogenase [NAD(+)], cytoplasmic (GPD1)
2. Pentadecanoyl-CoA + Glycerol 3-phosphate => Coenzyme A + LysoPA(15:0/0:0); enzyme: Glycerol-3-phosphate acyltransferase (GNPAT), glycerol-3-phosphate acyltransferase
3. LysoPA(15:0/0:0) + Clupanodonoyl-CoA => Coenzyme A + PA(15:0/22:5(7Z,10Z,13Z,16Z,19Z)); enzyme: 1-Acyl-sn-glycerol-3-phosphate acyltransferase (AGPAT1)
4. PA(15:0/22:5(7Z,10Z,13Z,16Z,19Z)) + Water => DG(15:0/22:5(7Z,10Z,13Z,16Z,19Z)/0:0) + Phosphate; enzyme: Phosphatidate phosphatase
5. DG(15:0/22:5(7Z,10Z,13Z,16Z,19Z)/0:0) + Oleoyl-CoA => TG(15:0/22:5(7Z,10Z,13Z,16Z,19Z)/18:1(9Z)) + Coenzyme A; enzyme: Diacylglycerol O-acyltransferase

Proteins:
Glycerol-3-phosphate dehydrogenase [NAD(+)], cytoplasmic (GPD1, Q5EA88)

Metabolites:
Clupanodonoyl-CoA; Coenzyme A; DG(15:0/22:5(7Z,10Z,13Z,16Z,19Z)/0:0); Dihydroxyacetone phosphate; Glycerol 3-phosphate; Hydrogen Ion; LysoPA(15:0/0:0); NAD; NADH; Oleoyl-CoA; PA(15:0/22:5(7Z,10Z,13Z,16Z,19Z)); Pentadecanoyl-CoA; Phosphate; TG(15:0/22:5(7Z,10Z,13Z,16Z,19Z)/18:1(9Z)); Water

References:
PMID 16305752, PMID 16276094, PMID 11860120, PMID 19393038, PMID 11827942, PMID 12077321